One subsystem of Path2Models BMID000000140715, a genome-scale metabolic model of Mobiluncus curtisii (strain ATCC 43063 / DSM 2711 / V125): 3 reactions and 2 genes.
The model assigns no subsystems; reactions are grouped by the KEGG pathway of their KEGG reaction, so a group may be only a fragment of its pathway. Arrows are two-way because the pipeline did not curate directions.

reaction | equation | compartment | EC | gene rule | PMID
L-Phenylalanine:2-oxoglutarate aminotransferase | 2-oxoglutarate + L-phenylalanine ⇌ keto-phenylpyruvate + L-glutamate | intracellular | 2.6.1.1, 2.6.1.24, 2.6.1.42, 2.6.1.5, 2.6.1.57, 2.6.1.58, 2.6.1.60, 2.6.1.7, 2.6.1.9 | HMPREF0573_RS09055 or MetaCyc_GH17_1184_MONOMER | -
L-phenylalanine:pyruvate aminotransferase | pyruvate + L-phenylalanine ⇌ keto-phenylpyruvate + L-alanine zwitterion | intracellular | 2.6.1.58 | HMPREF0573_RS09055 | -
(S)-2-Amino-6-oxohexanoate hydro-lyase (spontaneous) | H(+) + H2O + L-1-piperideine-6-carboxylate ⇌ allysine zwitterion | intracellular | 1.4.1.18 | - | -

Subsystem: Tropane, piperidine and pyridine alkaloid biosynthesis